A KEGG organism pathway
Organism: Klebsiella michiganensis M1 (Prokaryotes > Bacteria > Enterobacteria > Klebsiella)
Derived from the reference map by orthology, which does not show that the pathway is active here.

Reactions
1D-myo-Inositol 3-phosphate => myo-Inositol. 1D-myo-Inositol 3-phosphate + H2O <=> myo-Inositol + Orthophosphate (R01187, EC 3.1.3.25). Catalysed by myo-inositol-1(or 4)-monophosphatase: HR38_25535, HR38_12775.
Inositol 1-phosphate => myo-Inositol. Inositol 1-phosphate + H2O <=> myo-Inositol + Orthophosphate (R01185, EC 3.1.3.25). Catalysed by myo-inositol-1(or 4)-monophosphatase: HR38_25535, HR38_12775.
myo-Inositol <=> 2,4,6/3,5-Pentahydroxycyclohexanone. myo-Inositol + NAD+ <=> 2,4,6/3,5-Pentahydroxycyclohexanone + NADH + H+ (R01183, EC 1.1.1.18). Catalysed by myo-inositol 2-dehydrogenase / D-chiro-inositol 1-dehydrogenase: HR38_12050, HR38_08105, HR38_22930.
2,4,6/3,5-Pentahydroxycyclohexanone <=> 3D-3,5/4-Trihydroxycyclohexane-1,2-dione. 2,4,6/3,5-Pentahydroxycyclohexanone <=> 3D-3,5/4-Trihydroxycyclohexane-1,2-dione + H2O (R02782, EC 4.2.1.44). Catalysed by inosose dehydratase: HR38_08115, HR38_18680.
3D-3,5/4-Trihydroxycyclohexane-1,2-dione => 5-Deoxy-D-glucuronate. 3D-3,5/4-Trihydroxycyclohexane-1,2-dione + H2O <=> 5-Deoxy-D-glucuronate (R08603, EC 3.7.1.22). Catalysed by 3D-(3,5/4)-trihydroxycyclohexane-1,2-dione acylhydrolase (decyclizing): HR38_08100.
5-Deoxy-D-glucuronate <=> 2-Deoxy-5-keto-D-gluconic acid (R08503, EC 5.3.1.30). Catalysed by 5-deoxy-glucuronate isomerase: HR38_08085.
2-Deoxy-5-keto-D-gluconic acid => 2-Deoxy-5-keto-D-gluconic acid 6-phosphate. 2-Deoxy-5-keto-D-gluconic acid + ATP <=> 2-Deoxy-5-keto-D-gluconic acid 6-phosphate + ADP (R05661, EC 2.7.1.92). Catalysed by 5-dehydro-2-deoxygluconokinase: HR38_08095.
3-Oxopropanoate => Acetyl-CoA. 3-Oxopropanoate + CoA + NAD+ <=> Acetyl-CoA + CO2 + NADH + H+ (R00705, EC 1.2.1.18, 1.2.1.27). Catalysed by malonate-semialdehyde dehydrogenase (acetylating) / methylmalonate-semialdehyde dehydrogenase: HR38_07850.
3-Oxopropanoate => Acetyl-CoA. 3-Oxopropanoate + CoA + NADP+ <=> Acetyl-CoA + CO2 + NADPH + H+ (R00706, EC 1.2.1.18). Catalysed by malonate-semialdehyde dehydrogenase (acetylating) / methylmalonate-semialdehyde dehydrogenase: HR38_07850.
Glycerone phosphate => D-Glyceraldehyde 3-phosphate. D-Glyceraldehyde 3-phosphate <=> Glycerone phosphate (R01015, EC 5.3.1.1). Catalysed by triosephosphate isomerase (TIM): HR38_04535.
myo-Inositol 4-phosphate => myo-Inositol. myo-Inositol 4-phosphate + H2O <=> myo-Inositol + Orthophosphate (R01186, EC 3.1.3.25). Catalysed by myo-inositol-1(or 4)-monophosphatase: HR38_25535, HR38_12775.
Phytic acid => Inositol 1,2,3,5,6-pentakisphosphate. Phytic acid + H2O <=> Inositol 1,2,3,5,6-pentakisphosphate + Orthophosphate (R03372, EC 3.1.3.26). Catalysed by 4-phytase / acid phosphatase: HR38_12765.
1D-chiro-Inositol <=> 1-Keto-D-chiro-inositol. 1D-chiro-Inositol + NAD+ <=> 1-Keto-D-chiro-inositol + NADH + H+ (R09951, EC 1.1.1.369). Catalysed by myo-inositol 2-dehydrogenase / D-chiro-inositol 1-dehydrogenase: HR38_12050, HR38_08105, HR38_22930.
1-Keto-D-chiro-inositol <=> 2,4,6/3,5-Pentahydroxycyclohexanone (R09952, EC 5.3.99.11). Catalysed by 2-keto-myo-inositol isomerase: HR38_08075.

Name of this pathway: Inositol phosphate metabolism - Klebsiella michiganensis M1
KEGG pathway kom00562
Class: Metabolism > Carbohydrate metabolism
